One subsystem of SRR9205705.asm1 (Gibbons-Lab/2021_microbiome_course_data), a genome-scale metabolic model of an organism or community that the file does not name: 102 reactions and 45 genes.
The model file names no subsystems; reactions are grouped by the subsystem or pathway that their identifiers have in BiGG, VMH, KEGG or MetaCyc, so a group may be only a fragment of its pathway.

- 3 UMP + H2O => Phosphate + Uridine in the periplasm. 3'-nucleotidase (UMP) (periplasm) (EC 3.1.3.6), encoded by k141_21_44.
- 3 CMP + H2O => Cytidine + Phosphate in the periplasm. 3'-nucleotidase (CMP) (periplasm) (EC 3.1.3.6), encoded by k141_21_44 or k141_54_63.
- 3 AMP + H2O => Adenosine + Phosphate in the periplasm. 3'-nucleotidase (AMP) (periplasm) (EC 3.1.3.6), encoded by k141_21_44 or k141_54_63.
- Guanosine 3 phosphate + H2O => Guanosine + Phosphate in the periplasm. 3'-nucleotidase (GMP) (periplasm) (EC 3.1.3.6), encoded by k141_21_44.
- AMP + ATP <=> 2 ADP in the cytosol. Adenylate kinase (EC 2.7.4.3), encoded by k141_62_271.
- AMP + GTP <=> ADP + GDP in the cytosol. Adentylate kinase (GTP) (EC 2.7.4.10, 2.7.4.4), encoded by k141_59_161 or k141_62_271.
- ADPribose + H2O => AMP + 2 H+ + Alpha-D-Ribose 5-phosphate in the cytosol. ADPribose diphosphatase (EC 3.6.1.13), encoded by k141_14_16 or k141_16_2.
- 2 ATP + H+ => P1,P4-Bis(5'-adenosyl) tetraphosphate + Diphosphate in the cytosol. Ap4A synthetase (EC 2.7.7), encoded by k141_54_160.
- P1,P4-Bis(5'-adenosyl) tetraphosphate + H2O => 2 ADP + 2 H+ in the cytosol. Ap4A hydrolase (EC 3.6.1.41), no gene assigned.
- ATP + H2O + H+ => ITP + Ammonium in the cytosol. ATP amine hydrolysis (spontaneous) (EC 3.5.4.17, 3.5.4.18), spontaneous (no gene).
- AMP + ITP <=> ADP + IDP in the cytosol. Adentylate kinase (ITP), encoded by k141_62_271.
- H2O + ITP => H+ + IDP + Phosphate in the cytosol. Nucleoside-triphosphatase (ITP) (EC 3.6.1.5), encoded by k141_62_52.
- H2O + ITP => H+ + IMP + Diphosphate in the cytosol. Nucleoside triphosphate pyrophosphorylase (itp) (EC 3.6.1.-, 3.6.1.8, 3.6.1.9), encoded by k141_42_138 or k141_59_63.
- H2O + IMP => Inosine + Phosphate in the cytosol. 5'-nucleotidase (IMP) (EC 3.1.3.5, 3.1.3.99), encoded by k141_54_63.
- Inosine + Phosphate <=> Hypoxanthine + Alpha-D-Ribose 1-phosphate in the cytosol. Purine-nucleoside phosphorylase (Inosine) (EC 2.4.2.1, 2.4.2.15), encoded by k141_59_23 or k141_73_24.
- Hypoxanthine + 5-Phospho-alpha-D-ribose 1-diphosphate => IMP + Diphosphate in the cytosol. Hypoxanthine phosphoribosyltransferase (Hypoxanthine) (EC 2.4.2.8), encoded by k141_17_52.
- Deoxyinosine + Phosphate <=> 2-Deoxy-D-ribose 1-phosphate + Hypoxanthine in the cytosol. Purine-nucleoside phosphorylase (Deoxyinosine) (EC 2.4.2.1, 2.4.2.4), encoded by k141_59_23 or k141_73_24.
- Deoxyuridine + Phosphate <=> 2-Deoxy-D-ribose 1-phosphate + Uracil in the cytosol. Deoxyuridine phosphorylase (EC 2.4.2.1, 2.4.2.2, 2.4.2.3, 2.4.2.4), encoded by k141_59_23 or k141_73_24.
- Deoxyadenosine + Phosphate <=> 2-Deoxy-D-ribose 1-phosphate + Adenine in the cytosol. Purine-nucleoside phosphorylase (Deoxyadenosine) (EC 2.4.2.1), encoded by k141_59_23 or k141_73_24.
- Deoxyguanosine + Phosphate <=> 2-Deoxy-D-ribose 1-phosphate + Guanine in the cytosol. Purine-nucleoside phosphorylase (Deoxyguanosine) (EC 2.4.2.1, 2.4.2.4), encoded by k141_59_23 or k141_73_24.
- Phosphate + Thymidine <=> 2-Deoxy-D-ribose 1-phosphate + Thymine in the cytosol. Thymidine phosphorylase (EC 2.4.2.2, 2.4.2.4), encoded by k141_73_24.
- Guanine + H2O + H+ => Ammonium + Xanthine in the cytosol. Guanine deaminase (EC 3.5.4.3), encoded by k141_75_21.
- Phosphate + Xanthosine <=> Alpha-D-Ribose 1-phosphate + Xanthine in the cytosol. Purine-nucleoside phosphorylase (Xanthosine) (EC 2.4.2.-, 2.4.2.1), encoded by k141_59_23 or k141_73_24.
- Adenosine + Phosphate <=> Adenine + Alpha-D-Ribose 1-phosphate in the cytosol. Purine-nucleoside phosphorylase (Adenosine) (EC 2.4.2.1), encoded by k141_59_23 or k141_73_24.
- Adenine + 5-Phospho-alpha-D-ribose 1-diphosphate => AMP + Diphosphate in the cytosol. Adenine phosphoribosyltransferase (EC 2.4.2.7, 2.4.2.8), encoded by k141_17_52 or k141_58_4.
- Guanosine + Phosphate <=> Guanine + Alpha-D-Ribose 1-phosphate in the cytosol. Purine-nucleoside phosphorylase (Guanosine) (EC 2.4.2.1, 2.4.2.15), encoded by k141_59_23 or k141_73_24.
- Guanine + 5-Phospho-alpha-D-ribose 1-diphosphate => GMP + Diphosphate in the cytosol. Guanine phosphoribosyltransferase (EC 2.4.2.22, 2.4.2.7, 2.4.2.8), encoded by k141_17_52 or k141_58_4.
- ATP + GMP <=> ADP + GDP in the cytosol. Guanylate kinase (GMP:ATP) (EC 2.7.4.8), encoded by k141_21_7 or k141_59_161.
- GMP + H2O => Guanosine + Phosphate in the cytosol. 5'-nucleotidase (GMP) (EC 3.1.3.5), encoded by k141_54_63 or k141_62_264.
- Phosphate + Uridine <=> Alpha-D-Ribose 1-phosphate + Uracil in the cytosol. Pyrimidine-nucleoside phosphorylase (uracil) (EC 2.4.2.2, 2.4.2.3), encoded by k141_59_23.
- 5-Phospho-alpha-D-ribose 1-diphosphate + Uracil => Diphosphate + UMP in the cytosol. Uracil phosphoribosyltransferase (EC 2.4.2.9), encoded by k141_45_30.
- H2O + UMP => Phosphate + Uridine in the cytosol. 5'-nucleotidase (UMP) (EC 3.1.3.5), encoded by k141_54_63 or k141_62_264.
- ATP + Uridine => ADP + H+ + UMP in the cytosol. Uridine kinase  ATPUridine (EC 2.7.1.213, 2.7.1.48), encoded by k141_47_32 or k141_62_263.
- ATP + UMP <=> ADP + UDP in the cytosol. UMP kinase (EC 2.7.4.14, 2.7.4.22, 2.7.4.4), encoded by k141_45_43 or k141_62_271 or k141_62_78 or k141_73_13 or (k141_45_43 and k141_62_78).
- GTP + Uridine => GDP + H+ + UMP in the cytosol. Uridine kinase (GTP:Uridine) (EC 2.7.1.48), encoded by k141_47_32 or k141_62_263.
- 5-Phospho-alpha-D-ribose 1-diphosphate + Xanthine => Diphosphate + Xanthosine 5'-phosphate in the cytosol. Xanthine phosphoribosyltransferase (EC 2.4.2.22, 2.4.2.8), encoded by k141_17_52.
- H2O + Xanthosine 5'-phosphate => Phosphate + Xanthosine in the cytosol. 5'-nucleotidase (XMP) (EC 3.1.3.5), encoded by k141_54_63 or k141_62_264.
- Cytosine + H2O + H+ => Ammonium + Uracil in the cytosol. Cytosine deaminase (EC 3.5.4.1), encoded by k141_8_35.
- ATP + CMP <=> ADP + CDP in the cytosol. Cytidylate kinase (CMP) (EC 2.7.4.14, 2.7.4.25), encoded by k141_45_43 or k141_73_13.
- ATP + CDP <=> ADP + CTP in the cytosol. Nucleoside-diphosphate kinase (ATP:CDP) (EC 2.7.4.6), encoded by k141_62_271.
- CTP + H2O => CDP + H+ + Phosphate in the cytosol. Nucleoside-triphosphatase (CTP) (EC 3.6.1.15, 3.6.1.5), encoded by k141_62_52.
- CDP + H+ + Phosphoenolpyruvate => CTP + Pyruvate in the cytosol. Pyruvate kinase(4) (EC 2.7.1.40), encoded by k141_17_57.
- CTP + H2O => CMP + H+ + Diphosphate in the cytosol. Nucleoside triphosphate pyrophosphorylase (ctp) (EC 3.6.1.65, 3.6.1.8, 3.6.1.9), encoded by k141_59_63 or k141_66_168.
- CTP + Reduced thioredoxin => DCTP + H2O + Oxidized thioredoxin in the cytosol. Ribonucleoside triphosphate reductase  CTP (EC 1.17.4.2), encoded by k141_59_36 or k141_75_72.
- DCTP + H2O + H+ => DUTP + Ammonium in the cytosol. DCTP deaminase (EC 3.5.4.13), encoded by k141_73_27.
- DUTP + H2O => DUMP + H+ + Diphosphate in the cytosol. DUTP diphosphatase (EC 3.6.1.-, 3.6.1.23, 3.6.1.9), encoded by k141_42_138 or k141_59_63 or k141_66_168.
- DUMP + H2O => Deoxyuridine + Phosphate in the cytosol. 5'-nucleotidase (dUMP) (EC 3.1.3.5, 3.1.3.89), encoded by k141_54_63 or k141_62_264.
- ATP + Deoxyuridine => ADP + DUMP + H+ in the cytosol. Deoxyuridine kinase (ATP:Deoxyuridine) (EC 2.7.1.145, 2.7.1.21), encoded by k141_45_98.
- DUMP + 5,10-Methylenetetrahydrofolate => 7,8-Dihydrofolate + DTMP in the cytosol. Thymidylate synthase (EC 2.1.1.45), encoded by k141_2_54.
- ATP + DTMP <=> ADP + DTDP in the cytosol. DTMP kinase (EC 2.7.4.12, 2.7.4.13, 2.7.4.9), encoded by k141_21_7.
- ATP + DTDP <=> ADP + DTTP in the cytosol. Nucleoside-diphosphate kinase (ATP:dTDP) (EC 2.7.4.6), encoded by k141_62_271.
- DTTP + H2O => DTMP + H+ + Diphosphate in the cytosol. Nucleoside triphosphate pyrophosphorylase (dttp) (EC 3.6.1.19, 3.6.1.9), encoded by k141_54_17 or k141_59_63 or k141_66_168.
- DTMP + H2O => Phosphate + Thymidine in the cytosol. 5'-nucleotidase (dTMP) (EC 3.1.3.35, 3.1.3.5, 3.1.3.89), encoded by k141_54_63 or k141_62_264.
- ATP + Thymidine => ADP + DTMP + H+ in the cytosol. Thymidine kinase (ATP:thymidine) (EC 2.7.1.145, 2.7.1.21), encoded by k141_21_7 or k141_45_98.
- ATP + DUMP <=> ADP + DUDP in the cytosol. Uridylate kinase (dUMP) (EC 2.7.4.13, 2.7.4.4, 2.7.4.9), encoded by k141_21_7 or k141_45_43 or k141_62_271 or k141_62_78.
- ATP + DUDP <=> ADP + DUTP in the cytosol. Nucleoside-diphosphate kinase (ATP:dUDP) (EC 2.7.4.6), encoded by k141_62_271.
- ATP + DCDP <=> ADP + DCTP in the cytosol. Nucleoside-diphosphate kinase (ATP:dCDP) (EC 2.7.4.6), encoded by k141_62_271.
- DCTP + H2O => DCMP + H+ + Diphosphate in the cytosol. Nucleoside triphosphate pyrophosphorylase (dctp) (EC 3.6.1.12, 3.6.1.65, 3.6.1.9), encoded by k141_59_63 or k141_66_168.
- ATP + DCMP <=> ADP + DCDP in the cytosol. Cytidylate kinase (dCMP) (EC 2.7.4.13, 2.7.4.14, 2.7.4.25), encoded by k141_45_43.
- DCMP + H2O => Deoxycytidine + Phosphate in the cytosol. 5'-nucleotidase (dCMP) (EC 3.1.3.5, 3.1.3.89), encoded by k141_54_63 or k141_62_264.
- Deoxycytidine + H2O + H+ => Deoxyuridine + Ammonium in the cytosol. Deoxycytidine deaminase (EC 3.5.4.5), encoded by k141_73_27.
- CTP + Flavodoxin (reduced) - obsolete => DCTP + Flavodoxin (oxidized) - obsolete + H2O in the cytosol. Ribonucleoside-triphosphate reductase (CTP) (flavodoxin), no gene assigned.
- CDP + Reduced thioredoxin => DCDP + H2O + Oxidized thioredoxin in the cytosol. Ribonucleoside-diphosphate reductase (CDP) (EC 1.17.4.1), encoded by k141_42_114 or k141_59_36 or k141_62_222 or k141_75_72 or (k141_59_36 and k141_62_222).
- 2 GTP => Cyclic diguanosine monophosphate + 2 Diphosphate in the cytosol. Diguanylate cyclase, encoded by k141_42_97 or k141_45_67 or k141_53_41.
- GTP + 2 H2O => GMP + 2 H+ + 2 Phosphate in the cytosol. GTP diphosphohydrolase (EC 3.6.1.5), encoded by k141_59_195.
- GTP + H2O + H+ => Ammonium + XTP in the cytosol. GTP amine hydrolysis (spontaneous), spontaneous (no gene).
- H2O + XTP => H+ + Diphosphate + Xanthosine 5'-phosphate in the cytosol. Nucleoside triphosphate pyrophosphorylase (xtp) (EC 3.6.1.-, 3.6.1.66), encoded by k141_42_138 or k141_59_63.
- 5-Phosphoguanylyl(3->5)guanosine + H2O => 2 GMP + H+ in the cytosol. Linear diguanylate phosphodiesterase, no gene assigned.
- ATP + GDP <=> ADP + GTP in the cytosol. Nucleoside-diphosphate kinase (ATP:GDP) (EC 2.7.4.6), encoded by k141_62_271.
- ATP + UDP <=> ADP + UTP in the cytosol. Nucleoside-diphosphate kinase (ATP:UDP) (EC 2.7.4.6), encoded by k141_62_271.
- H2O + UTP => H+ + Diphosphate + UMP in the cytosol. Nucleoside triphosphate pyrophosphorylase (utp) (EC 3.6.1.8, 3.6.1.9), encoded by k141_42_138 or k141_54_17 or k141_59_63.
- Reduced thioredoxin + UTP => DUTP + H2O + Oxidized thioredoxin in the cytosol. Ribonucleoside triphosphate reductase  UTP (EC 1.17.4.2), encoded by k141_59_36 or k141_75_72.
- ATP + H+ + Nicotinate D-ribonucleotide <=> Deamino-NAD+ + Diphosphate in the cytosol. Nicotinate-nucleotide adenylyltransferase (EC 2.7.7.1, 2.7.7.18), encoded by k141_59_162.
- H2O + UMP => Phosphate + Uridine in the periplasm. 5'-nucleotidase (UMP) (EC 3.1.3.5), encoded by k141_21_44.
- CMP + H2O => Cytidine + Phosphate in the cytosol. 5'-nucleotidase (CMP) (EC 3.1.3.5, 3.1.3.91), encoded by k141_54_63 or k141_62_264.
- ATP + Cytidine => ADP + CMP + H+ in the cytosol. ATP:cytidine 5'-phosphotransferase (EC 2.7.1.213, 2.7.1.48), encoded by k141_47_32 or k141_62_263.
- Cytidine + GTP => CMP + GDP + H+ in the cytosol. Cytidine kinase (GTP) (EC 2.7.1.213, 2.7.1.48), encoded by k141_47_32 or k141_62_263.
- AMP + H2O => Adenosine + Phosphate in the cytosol. 5'-nucleotidase (AMP) (EC 3.1.3.5), encoded by k141_54_63 or k141_62_264.
- Adenosine + H2O + H+ => Inosine + Ammonium in the cytosol. Adenosine deaminase (EC 3.5.4.4), encoded by k141_8_35.
- Adenosine + ATP => ADP + AMP + H+ in the cytosol. Adenosine kinase (EC 2.7.1.20, 2.7.1.74), encoded by k141_2_39 or k141_62_271.
- GTP + H2O => GDP + H+ + Phosphate in the cytosol. Nucleoside-triphosphatase (GTP) (EC 3.6.1.15, 3.6.1.5, 3.6.5.1, 3.6.5.2, 3.6.5.3, 3.6.5.4, 3.6.5.5, 3.6.5.6), encoded by k141_45_29 or k141_48_6 or k141_54_127 or k141_62_52 or k141_75_161 or (k141_2_88 and k141_42_138 and k141_54_127).
- GTP + H2O => GMP + H+ + Diphosphate in the cytosol. Nucleoside triphosphate pyrophosphorylase (gtp) (EC 3.6.1.-, 3.6.1.8, 3.6.1.9), encoded by k141_42_138 or k141_59_63.
- ATP + H2O => AMP + H+ + Diphosphate in the cytosol. Nucleoside triphosphate pyrophosphorylase (atp) (EC 3.6.1.8, 3.6.1.9), encoded by k141_59_63.
- H+ + Phosphoenolpyruvate + UDP => Pyruvate + UTP in the cytosol. Pyruvate kinase(2) (EC 2.7.1.40), encoded by k141_17_57.
- GDP + H+ + Phosphoenolpyruvate => GTP + Pyruvate in the cytosol. Pyruvate kinase(3) (EC 2.7.1.40), encoded by k141_17_57.
- ADP + Reduced thioredoxin => DADP + H2O + Oxidized thioredoxin in the cytosol. Ribonucleoside-diphosphate reductase (ADP) (EC 1.17.4.1), encoded by k141_42_114 or k141_59_36 or k141_62_222 or k141_75_72 or (k141_59_36 and k141_62_222).
- ATP + DAMP <=> ADP + DADP in the cytosol. Deoxyadenylate kinase (EC 2.7.4.11, 2.7.4.13, 2.7.4.3), encoded by k141_62_271.
- ATP + DADP <=> ADP + DATP in the cytosol. Nucleoside-diphosphate kinase (ATP:dADP) (EC 2.7.4.6), encoded by k141_62_271.
- DATP + H2O + H+ => DITP(4-) + Ammonium in the cytosol. DATP amine hydrolysis (spontaneous), spontaneous (no gene).
- DITP(4-) + H2O => DIMP C10H12N4O7P + H+ + Diphosphate in the cytosol. Nucleoside triphosphate pyrophosphorylase (ditp) (EC 3.6.1.-, 3.6.1.66), encoded by k141_42_138 or k141_59_63.
- DIMP C10H12N4O7P + H2O => Deoxyinosine + Phosphate in the cytosol. 5'-nucleotidase (dIMP), encoded by k141_54_63.
- DATP + H2O => DAMP + H+ + Diphosphate in the cytosol. Nucleoside triphosphate pyrophosphorylase (datp) (EC 3.6.1.19, 3.6.1.9), encoded by k141_59_63.
- DAMP + H2O => Deoxyadenosine + Phosphate in the cytosol. 5'-nucleotidase (dAMP) (EC 3.1.3.5, 3.1.3.89), encoded by k141_54_63 or k141_62_264.
- Deoxyadenosine + H2O + H+ => Deoxyinosine + Ammonium in the cytosol. Deoxyadenosine deaminase (EC 3.5.4.4), encoded by k141_8_35.
- GDP + Reduced thioredoxin => DGDP + H2O + Oxidized thioredoxin in the cytosol. Ribonucleoside-diphosphate reductase (GDP) (EC 1.17.4.1), encoded by k141_42_114 or k141_59_36 or k141_62_222 or k141_75_72 or (k141_59_36 and k141_62_222).
- ATP + DGMP <=> ADP + DGDP in the cytosol. Deoxyguanylate kinase (dGMP:ATP) (EC 2.7.4.12, 2.7.4.13, 2.7.4.8), encoded by k141_21_7 or k141_59_161.
- ATP + DGDP <=> ADP + DGTP in the cytosol. Nucleoside-diphosphate kinase (ATP:dGDP) (EC 2.7.4.6), encoded by k141_62_271.
- DGTP + H2O => DGMP + H+ + Diphosphate in the cytosol. Nucleoside triphosphate pyrophosphorylase (dgtp) (EC 3.6.1.-, 3.6.1.19, 3.6.1.9), encoded by k141_42_138 or k141_59_63.
- DGMP + H2O => Deoxyguanosine + Phosphate in the cytosol. 5'-nucleotidase (dGMP) (EC 3.1.3.5, 3.1.3.89), encoded by k141_54_63 or k141_62_264.
- Reduced thioredoxin + UDP => DUDP + H2O + Oxidized thioredoxin in the cytosol. Ribonucleoside-diphosphate reductase (UDP) (EC 1.17.4.1), encoded by k141_42_114 or k141_59_36 or k141_62_222 or k141_75_72 or (k141_59_36 and k141_62_222).
- ATP + Reduced thioredoxin => DATP + H2O + Oxidized thioredoxin in the cytosol. Ribonucleoside triphosphate reductase  ATP (EC 1.17.4.2), encoded by k141_59_36 or k141_75_72.
- GTP + Reduced thioredoxin => DGTP + H2O + Oxidized thioredoxin in the cytosol. Ribonucleoside triphosphate reductase  GTP (EC 1.17.4.2), encoded by k141_59_36 or k141_75_72.

Subsystem: Nucleotide Salvage Pathway